Cell Envelope Biosynthesis, Cellulose Metabolism in an organism or community that the file does not name
Subsystem of universe_gramneg (cdanielmachado/carveme), a genome-scale metabolic model of an organism or community that the file does not name. It holds 3 reactions.
The model file names no subsystems; reactions are grouped by the subsystem or pathway that their identifiers have in BiGG, VMH, KEGG or MetaCyc, so a group may be only a fragment of its pathway.

- H2O [cytosol] + 4 UDPglucose [cytosol] → Cellulose (n=4 repeating units) [periplasm] + 4 H+ [cytosol] + 4 UDP [cytosol]. Cellulose synthase  UDP forming, no gene assigned.
- Cellulose (n=4 repeating units) + H2O → 2 Cellobiose in the periplasm. Endo 1 4 D glucanase cellolose, no gene assigned.
- Cellobiose + H2O → 2 D-Glucose in the periplasm. Beta glucosidase  periplasmic, no gene assigned.